One subsystem of AGORA2 Blautia nov ERR1022424, a genome-scale metabolic model of Blautia nov ERR1022424, version 2.01: 21 reactions and 16 genes.

1. 4-amino-4-deoxychorismate synthase, EC 2.6.1.85
   chorismate + L-glutamine -> 4-amino-4-deoxychorismate + L-glutamate  (cytosol)
   Genes: ERR1022424.contigs.RAST.CDS.1411
   MetaNetX MNXR30623

2. dihydrofolate synthase, EC 6.3.2.12
   ATP + Dihydropteroate + L-glutamate -> ADP + 7,8-Dihydrofolate + H+ + phosphate  (cytosol)
   Genes: (ERR1022424.contigs.RAST.CDS.3216 or ERR1022424.contigs.RAST.CDS.4021) and (ERR1022424.contigs.RAST.CDS.4021 or ERR1022424.contigs.RAST.CDS.3216)
   MetaNetX MNXR32670

3. dihydrofolate reductase, EC 1.5.1.3
   7,8-Dihydrofolate + NADP+ <-> Folate + NADPH  (cytosol)
   Genes: ERR1022424.contigs.RAST.CDS.2167
   MetaNetX MNXR2269

4. Dihydrofolate Reductase, EC 1.5.1.3
   7,8-Dihydrofolate + H+ + NADPH <-> NADP+ + 5,6,7,8-Tetrahydrofolate  (cytosol)
   Genes: ERR1022424.contigs.RAST.CDS.2167
   Rhea 15012; KEGG R00939; MetaNetX MNXR97401

5. TetrahydrofolateL-glutamate gamma-ligase (ADP-forming), EC 6.3.2.17
   ATP + L-glutamate + 5,6,7,8-Tetrahydrofolate -> ADP + H+ + phosphate + Tetrahydrofolyl-[Glu](2)  (cytosol)
   Genes: (ERR1022424.contigs.RAST.CDS.3216 or ERR1022424.contigs.RAST.CDS.4021) and (ERR1022424.contigs.RAST.CDS.3216 or ERR1022424.contigs.RAST.CDS.4021)
   MetaNetX MNXR82872

6. Formate-Tetrahydrofolate Ligase, EC 6.3.2.17
   ATP + Formate + 5,6,7,8-Tetrahydrofolate -> 10-Formyltetrahydrofolate + ADP + phosphate  (cytosol)
   Genes: ERR1022424.contigs.RAST.CDS.3406 or ERR1022424.contigs.RAST.CDS.2721
   MetaNetX MNXR2319

7. Folylpolyglutamate Synthetase (10Fthf), EC 6.3.2.17
   10-Formyltetrahydrofolate + ATP + 4 L-glutamate -> 10-formyltetrahydrofolate-[Glu](5) + ADP + 3 H2O + H+ + phosphate  (cytosol)
   Genes: (ERR1022424.contigs.RAST.CDS.3216 or ERR1022424.contigs.RAST.CDS.4021) and (ERR1022424.contigs.RAST.CDS.3216 or ERR1022424.contigs.RAST.CDS.4021)
   MetaNetX MNXR81305

8. Methenyltetrahydrofolate Cyclohydrolase, EC 3.5.4.9
   H2O + 5,10-Methenyltetrahydrofolate <-> 10-Formyltetrahydrofolate + H+  (cytosol)
   Genes: (ERR1022424.contigs.RAST.CDS.3406 or ERR1022424.contigs.RAST.CDS.2721) or (ERR1022424.contigs.RAST.CDS.3408 and ERR1022424.contigs.RAST.CDS.3408)
   Rhea 23703; KEGG R01655; MetaNetX MNXR101748

9. alkaline phosphatase (Dihydroneopterin), EC 3.1.3.1
   7,8-dihydroneopterin 3-triphosphate(4-) + 3 H2O -> Dihydroneopterin + 2 H+ + 3 phosphate  (cytosol)
   Genes: ERR1022424.contigs.RAST.CDS.679
   MetaNetX MNXR603

10. Meso-diaminopimelate D-dehydrogenase, EC 1.4.1.16
   meso-2,6-Diaminoheptanedioate + H2O + NADP+ <-> H+ + L-2-Amino-6-oxopimelate + NADPH + Ammonium  (cytosol)
   Genes: ERR1022424.contigs.RAST.CDS.1738
   MetaNetX MNXR93769

11. dihydropteroate synthase, EC 2.5.1.15
   2-Amino-4-hydroxy-6-hydroxymethyl-7,8-dihydropteridine + 4-Aminobenzoate -> Dihydropteroate + H2O  (cytosol)
   Genes: ERR1022424.contigs.RAST.CDS.680
   MetaNetX MNXR1587

12. Formiminotetrahydrofolate Cyclodeaminase (Ec 4.3.1.4), EC 3.2.1.18
   5-Formiminotetrahydrofolate + 2 H+ <-> 5,10-Methenyltetrahydrofolate + Ammonium  (cytosol)
   Genes: ERR1022424.contigs.RAST.CDS.3407
   MetaNetX MNXR82885

13. Methylenetetrahydrofolate Dehydrogenase (NADP), EC 1.5.1.5
   5,10-Methylenetetrahydrofolate + NADP+ <-> 5,10-Methenyltetrahydrofolate + NADPH  (cytosol)
   Genes: ERR1022424.contigs.RAST.CDS.3408 and ERR1022424.contigs.RAST.CDS.3408
   Rhea 22815; KEGG R01220; MetaNetX MNXR101749

14. 5-Formethyltetrahydrofolate Cyclo-Ligase, EC 6.3.3.2
   5-formyltetrahydrofolate(2-) + ATP -> ADP + 5,10-Methenyltetrahydrofolate + phosphate  (cytosol)
   Genes: ERR1022424.contigs.RAST.CDS.3462
   Rhea 10491; KEGG R02301; MetaNetX MNXR99668

15. 2-amino-4-hydroxy-6-hydroxymethyldihydropteridine diphosphokinase, EC 2.7.6.3
   2-Amino-4-hydroxy-6-hydroxymethyl-7,8-dihydropteridine + ATP -> 2-Amino-4-hydroxy-6-hydroxymethyl-7,8-dihydropteridine diphosphate + AMP + H+  (cytosol)
   Genes: ERR1022424.contigs.RAST.CDS.681
   MetaNetX MNXR55638

16. dihydropteroate synthase, EC 2.5.1.15
   2-Amino-4-hydroxy-6-hydroxymethyl-7,8-dihydropteridine diphosphate + 4-Aminobenzoate -> Dihydropteroate + Diphosphate  (cytosol)
   Genes: ERR1022424.contigs.RAST.CDS.680
   MetaNetX MNXR69004

17. methylenetetrahydrofolate reductase NADPH2, EC 1.5.1.20
   5-Methyltetrahydrofolate + NADP+ <-> 2 H+ + 5,10-Methylenetetrahydrofolate + NADPH  (cytosol)
   Genes: ERR1022424.contigs.RAST.CDS.498 or ERR1022424.contigs.RAST.CDS.3395
   MetaNetX MNXR3645

18. GTP 7, 8-8, 9-Dihydrolase, EC 3.5.4.16
   GTP + H2O -> Formamidopyrimidine nucleoside triphosphate  (cytosol)
   Genes: ERR1022424.contigs.RAST.CDS.678
   MetaNetX MNXR2834

19. Formamidopyrimidine Nucleoside Triphosphate 7, 8-8, 9-Dihydrolase, EC 3.5.4.16
   Formamidopyrimidine nucleoside triphosphate + H2O -> 2,5-Diaminopyrimidine nucleoside triphosphate + Formate + H+  (cytosol)
   Genes: ERR1022424.contigs.RAST.CDS.678
   MetaNetX MNXR85297

20. GTP 7, 8-8, 9-Dihydrolase, EC 3.5.4.16
   2,5-Diaminopyrimidine nucleoside triphosphate -> 2,5-Diamino-6-(5-triphosphoryl-3,4-trihydroxy-2-oxopentyl)- amino-4-oxopyrimidine  (cytosol)
   Genes: ERR1022424.contigs.RAST.CDS.678
   MetaNetX MNXR74388

21. 2-Amino-4-Hydroxy-6- (Erythro-1, 2, 3-Trihydroxypropyl) Dihydropteridine Triphosphate 7, 8-8, 9-Dihydrolase, EC 3.5.4.16
   7,8-dihydroneopterin 3-triphosphate(4-) + H2O -> 2,5-Diamino-6-(5-triphosphoryl-3,4-trihydroxy-2-oxopentyl)- amino-4-oxopyrimidine  (cytosol)
   Genes: ERR1022424.contigs.RAST.CDS.678
   MetaNetX MNXR74304

Genes: ERR1022424.contigs.RAST.CDS.1411, ERR1022424.contigs.RAST.CDS.679, ERR1022424.contigs.RAST.CDS.1738, ERR1022424.contigs.RAST.CDS.2167, ERR1022424.contigs.RAST.CDS.3216, ERR1022424.contigs.RAST.CDS.4021, ERR1022424.contigs.RAST.CDS.680, ERR1022424.contigs.RAST.CDS.3407, ERR1022424.contigs.RAST.CDS.3462, ERR1022424.contigs.RAST.CDS.3406, ERR1022424.contigs.RAST.CDS.2721, ERR1022424.contigs.RAST.CDS.681, ERR1022424.contigs.RAST.CDS.498, ERR1022424.contigs.RAST.CDS.3395, ERR1022424.contigs.RAST.CDS.3408, ERR1022424.contigs.RAST.CDS.678

Subsystem: Folate metabolism